# Sphingolipid metabolism - Corynebacterium pseudotuberculosis FRC41
KEGG pathway cpu00600
Organism: Corynebacterium pseudotuberculosis FRC41 (Prokaryotes > Bacteria > Actinomycetota > Corynebacterium)
Genes are placed on KEGG's reference pathway by orthology. The organism may not use every step.
Class: Metabolism > Lipid metabolism

## Reactions
- GM4 => Galactosylceramide. Galactosylceramide + N-Acetylneuraminate <=> GM4 + H2O (R04018, EC 3.2.1.18). Catalysed by sialidase-1: CPFRC_01970.
- GM3 => Lactosylceramide. Lactosylceramide + N-Acetylneuraminate <=> GM3 + H2O (R03491, EC 3.2.1.18). Catalysed by sialidase-1: CPFRC_01970.
